Cardiolipin Biosynthesis CL(16:0/20:4(5Z,8Z,11Z,14Z)/18:1(11Z)/18:1(9Z)) (SMP0077513, PW078529)

Organism: Bos taurus
Category: Metabolic

Description
Cardiolipin (CL) is an important component of the inner mitochondrial membrane where it constitutes about 20% of the total lipid composition. It is essential for the optimal function of numerous enzymes that are involved in mitochondrial energy metabolism. (Wikipedia) Cardiolipin biosynthesis occurs mainly in the mitochondria, but there also exists an alternative synthesis route for CDP-diacylglycerol that takes place in the endoplasmic reticulum. This second route may supplement this pathway. All membrane-localized enzymes are coloured dark green in the image. First, dihydroxyacetone phosphate (or glycerone phosphate) from glycolysis is used by the cytosolic enzyme glycerol-3-phosphate dehydrogenase [NAD(+)] to synthesize sn-glycerol 3-phosphate. Second, the mitochondrial outer membrane enzyme glycerol-3-phosphate acyltransferase esterifies an acyl-group to the sn-1 position of sn-glycerol 3-phosphate to form 1-acyl-sn-glycerol 3-phosphate (lysophosphatidic acid or LPA). Third, the enzyme 1-acyl-sn-glycerol-3-phosphate acyltransferase converts LPA into phosphatidic acid (PA or 1,2-diacyl-sn-glycerol 3-phosphate) by esterifying an acyl-group to the sn-2 position of the glycerol backbone. PA is then transferred to the inner mitochondrial membrane to continue cardiolipin synthesis. Fourth, magnesium-dependent phosphatidate cytidylyltransferase catalyzes the conversion of PA into CDP-diacylglycerol. Fifth, CDP-diacylglycerol--glycerol-3-phosphate 3-phosphatidyltransferase synthesizes phosphatidylglycerophosphate (PGP). Sixth, phosphatidylglycerophosphatase and protein-tyrosine phosphatase dephosphorylates PGP to form phosphatidylglycerol (PG). Last, cardiolipin synthase catalyzes the synthesis of cardiolipin by transferring a phosphatidyl group from a second CDP-diacylglycerol to PG. It requires a divalent metal cation cofactor.

Reactions and transport
1. NADH + Dihydroxyacetone phosphate + Hydrogen Ion => NAD + Glycerol 3-phosphate; catalysed by Glycerol-3-phosphate dehydrogenase [NAD(+)], cytoplasmic (GPD1)
2. Palmityl-CoA + Glycerol 3-phosphate => Coenzyme A + LPA(16:0/0:0); catalysed by Dihydroxyacetone phosphate acyltransferase (GNPAT)
3. Arachidonyl-CoA + LPA(16:0/0:0) => Coenzyme A + PA(16:0/20:4(5Z,8Z,11Z,14Z)); catalysed by 1-acyl-sn-glycerol-3-phosphate acyltransferase delta (AGPAT4)
4. Transport: PA(16:0/20:4(5Z,8Z,11Z,14Z)) [Mitochondrial Outer Membrane] => PA(16:0/20:4(5Z,8Z,11Z,14Z)) [Mitochondrial Inner Membrane]
5. Cytidine triphosphate + PA(16:0/20:4(5Z,8Z,11Z,14Z)) => CDP-DG(16:0/20:4(5Z,8Z,11Z,14Z)) + Pyrophosphate; catalysed by Phosphatidate cytidylyltransferase 2 (CDS2); EC 2.7.7.41
6. CDP-DG(16:0/20:4(5Z,8Z,11Z,14Z)) + Glycerol 3-phosphate => Cytidine monophosphate + PGP(16:0/20:4(5Z,8Z,11Z,14Z)); catalysed by CDP-diacylglycerol--glycerol-3-phosphate 3-phosphatidyltransferase, mitochondrial (PGS1); EC 2.7.8.5
7. Water + PGP(16:0/20:4(5Z,8Z,11Z,14Z)) => PG(16:0/20:4(5Z,8Z,11Z,14Z)) + Phosphate; catalysed by Protein tyrosine phosphatase, mitochondrial 1 (PTPMT1)
8. PG(16:0/20:4(5Z,8Z,11Z,14Z)) + CDP-DG(18:1(11Z)/18:1(9Z)) => Cytidine monophosphate + CL(16:0/20:4(5Z,8Z,11Z,14Z)/18:1(11Z)/18:1(9Z)); catalysed by CRLS1 protein (CRLS1)

Linked pathways
Glycolysis via Dihydroxyacetone phosphate

Proteins
Glycerol-3-phosphate dehydrogenase [NAD(+)], cytoplasmic (GPD1, Q5EA88); Phosphatidate cytidylyltransferase 2 (CDS2, A0JNC1); Dihydroxyacetone phosphate acyltransferase (GNPAT, A4IF87); CDP-diacylglycerol--glycerol-3-phosphate 3-phosphatidyltransferase, mitochondrial (PGS1, Q2KJ28); CRLS1 protein (CRLS1, A5PJS7); Protein tyrosine phosphatase, mitochondrial 1 (PTPMT1, Q2NKZ7); 1-acyl-sn-glycerol-3-phosphate acyltransferase delta (AGPAT4, Q5E9R2)

Metabolites
Arachidonyl-CoA; CDP-DG(16:0/20:4(5Z,8Z,11Z,14Z)); CDP-DG(18:1(11Z)/18:1(9Z)); CL(16:0/20:4(5Z,8Z,11Z,14Z)/18:1(11Z)/18:1(9Z)); Coenzyme A; Cytidine monophosphate; Cytidine triphosphate; Dihydroxyacetone phosphate; Glycerol 3-phosphate; Hydrogen Ion; LPA(16:0/0:0); NAD; NADH; PA(16:0/20:4(5Z,8Z,11Z,14Z)); PG(16:0/20:4(5Z,8Z,11Z,14Z)); PGP(16:0/20:4(5Z,8Z,11Z,14Z)); Palmityl-CoA; Phosphate; Pyrophosphate; Water